Limonene and pinene degradation in Pseudomonas aeruginosa
Subsystem of Pseudomonas_aeruginosa_SPT18_SEED_model (liaochen1988/Source_code_for_Pseudomonas_Metabolomics_Paper), a genome-scale metabolic model of Pseudomonas aeruginosa. It holds 3 reactions and 2 genes.
The model file names no subsystems; reactions are grouped by the subsystem or pathway that their identifiers have in BiGG, VMH, KEGG or MetaCyc, so a group may be only a fragment of its pathway.

1. trans-2-Methyl-5-isopropylhexa-2,5-dienal dehydrogenase, EC 1.2.1.-
   H2O + NAD + trans-2-Methyl-5-isopropylhexa-2,5-dienal ⇌ NADH + 2 H+ + trans-2-Methyl-5-isopropylhexa-2,5-dienoic acid  (cytosol_0)
   Genes: fig|287.6646.peg.1980

2. cis-2-Methyl-5-isopropylhexa-2,5-dienal dehydrogenase, EC 1.2.1.-
   H2O + NAD + cis-2-Methyl-5-isopropylhexa-2,5-dienal ⇌ NADH + 2 H+ + cis-2-Methyl-5-isopropylhexa-2,5-dienoic acid  (cytosol_0)
   Genes: fig|287.6646.peg.1980

3. 3-Isopropylbut-3-enoyl-CoA thioesterase, EC 3.1.2.-
   H2O + 3-Isopropylbut-3-enoyl-CoA ⇌ CoA + 2 H+ + 3-Isopropylbut-3-enoic acid  (cytosol_0)
   Genes: fig|287.6646.peg.1454

Genes: fig|287.6646.peg.1980, fig|287.6646.peg.1454